Cardiolipin Biosynthesis CL(i-14:0/19:0/19:0/a-21:0) (SMP0328170)

Organism: Mus musculus
Category: Metabolite Pathway / Metabolic

Summary
Cardiolipin (CL) is an important component of the inner mitochondrial membrane where it constitutes about 20% of the total lipid composition. It is essential for the optimal function of numerous enzymes that are involved in mitochondrial energy metabolism (Wikipedia). Cardiolipin biosynthesis occurs mainly in the mitochondria, but there also exists an alternative synthesis route for CDP-diacylglycerol that takes place in the endoplasmic reticulum. This second route may supplement this pathway. All membrane-localized enzymes are coloured dark green in the image. First, dihydroxyacetone phosphate (or glycerone phosphate) from glycolysis is used by the cytosolic enzyme glycerol-3-phosphate dehydrogenase [NAD(+)] to synthesize sn-glycerol 3-phosphate. Second, the mitochondrial outer membrane enzyme glycerol-3-phosphate acyltransferase esterifies an acyl-group to the sn-1 position of sn-glycerol 3-phosphate to form 1-acyl-sn-glycerol 3-phosphate (lysophosphatidic acid or LPA). Third, the enzyme 1-acyl-sn-glycerol-3-phosphate acyltransferase converts LPA into phosphatidic acid (PA or 1,2-diacyl-sn-glycerol 3-phosphate) by esterifying an acyl-group to the sn-2 position of the glycerol backbone. PA is then transferred to the inner mitochondrial membrane to continue cardiolipin synthesis. Fourth, magnesium-dependent phosphatidate cytidylyltransferase catalyzes the conversion of PA into CDP-diacylglycerol. Fifth, CDP-diacylglycerol--glycerol-3-phosphate 3-phosphatidyltransferase synthesizes phosphatidylglycerophosphate (PGP). Sixth, phosphatidylglycerophosphatase and protein-tyrosine phosphatase dephosphorylates PGP to form phosphatidylglycerol (PG). Last, cardiolipin synthase catalyzes the synthesis of cardiolipin by transferring a phosphatidyl group from a second CDP-diacylglycerol to PG. It requires a divalent metal cation cofactor.

References
PMID 3027100, PMID 3755721, PMID 3015943, PMID 1721057, PMID 16682971, PMID 16141072